iaz_sbml3 (SystemsBioinformatics/cbmpy): Riboflavin metabolism
Organism: Saccharomyces cerevisiae S288C
6 reactions and 7 genes.
The model file names no subsystems; reactions are grouped by the subsystem or pathway that their identifiers have in BiGG, VMH, KEGG or MetaCyc, so a group may be only a fragment of its pathway.

reaction | equation | compartment | EC | gene rule | PMID
riboflavin kinase mitochondrial | ATP + Riboflavin → ADP + FMN + H | mitochondria | 2.7.1.26 | FMN1 [YDR236C] | -
FMN adenylyltransferase | ATP + FMN + H → FAD + Diphosphate | mitochondria | 2.7.7.2 | - | -
acid phosphatase extracellular secreted | FMN + H2O → Phosphate + Riboflavin | extra_organism | 3.1.3.102, 3.1.3.2 | PHO5 [YBR093C] or PHO11 [YAR071W] or PHO12 [YHR215W] | -
GTP cyclohydrolase II | GTP + 3 H2O → 2 5 Diamino 6 hydroxy 4 5 phosphoribosylamino pyrimidine + Formate + 2 H + Diphosphate | cytosol | - | RIB1 [YBL033C] | -
2 5 diamino 6 ribosylamino 4 3H pyrimidinone 5 phosphate reductase nadph | 2 5 Diamino 6 hydroxy 4 5 phosphoribosylamino pyrimidine + H + Nicotinamide adenine dinucleotide phosphate reduced → 2 5 diamino 6 ribitylamino 4 3H pyrimidinone 5 phosphate + NADP+ | cytosol | - | RIB7 [YBR153W] | -
2 5 diamino 6 ribitylamino 4 3H pyrimidinone 5 phosphate deaminase | 2 5 diamino 6 ribitylamino 4 3H pyrimidinone 5 phosphate + H + H2O → 5 Amino 6 5 phosphoribitylamino uracil + Ammonium | cytosol | - | RIB2 [YOL066C] | -